One subsystem of AGORA 1.03 Clostridium botulinum A str. ATCC 3502, a genome-scale metabolic model of Clostridium botulinum A str. ATCC 3502: 4 reactions and 4 genes.

1. Dimethylallyltranstransferase, EC 2.5.1.1
   Dimethylallyl diphosphate + Isopentenyl diphosphate → Geranyl diphosphate + Diphosphate  (cytosol)
   Genes: g.1398.peg.168 and g.1398.peg.168 and g.1398.peg.168 and unknown gene

2. Geranyltranstransferase, EC 2.5.1.10
   Geranyl diphosphate + Isopentenyl diphosphate → Farnesyl diphosphate + Diphosphate  (cytosol)
   Genes: (g.1398.peg.168 and g.1398.peg.168 and g.1398.peg.168 and unknown gene) or g.1398.peg.168

3. Farnesyltranstransferase, EC 2.5.1.29
   Farnesyl diphosphate + Isopentenyl diphosphate → 2-trans,6-trans,10-trans-geranylgeranyl diphosphate(3-) + Diphosphate  (cytosol)
   Genes: g.1398.peg.168 or g.1398.peg.2584

4. Farnesyltranstransferase (Trans, Trans, Cis-Geranylgeranyl Diphosphate-Generating), EC 2.5.1.-
   Farnesyl diphosphate + Isopentenyl diphosphate → Diphosphate + trans,trans,cis-Geranylgeranyl diphosphate  (cytosol)
   Genes: g.1398.peg.109 or g.1398.peg.1452

Genes: g.1398.peg.168, g.1398.peg.2584, g.1398.peg.109, g.1398.peg.1452

Subsystem: Cholesterol metabolism